Fatty Acid Metabolism in an organism or community that the file does not name
Subsystem of carve_Btheta (inestm28/BioinformaticsDissertation2022), a genome-scale metabolic model of an organism or community that the file does not name. It holds 18 reactions and 2 genes.
The model file names no subsystems; reactions are grouped by the subsystem or pathway that their identifiers have in BiGG, VMH, KEGG or MetaCyc, so a group may be only a fragment of its pathway.

reaction | equation | compartment | EC | gene rule | PMID
24DECOAR: 2 4 dienoyl CoA reductase | 2 trans 4 cis decadienoyl CoA + H+ + Nicotinamide adenine dinucleotide phosphate - reduced => Trans-Dec-2-enoyl-CoA + Nicotinamide adenine dinucleotide phosphate | cytosol | - | WP_011108119.1 | -
FACOAE1829Z12Z: Linoleoyl-CoA hydrolase (18:2(9Z,12Z)) | H2O + Linoleic coenzyme A => Coenzyme A + H+ + Linoleic acid (all cis C18:2) n-6 | cytosol | 3.1.2.2 | - | -
FACOALP70t2pp: Fatty acid  CoA ligase  Phenyl heptanoate transport via vectoral Co A coupling | ATP [cytosol] + Coenzyme A [cytosol] + H+ [periplasm] + 7 Phenylheptanoic acid [periplasm] => AMP [cytosol] + H+ [cytosol] + Phenyl Heptanoyl CoA Phe C70CoA [cytosol] + Diphosphate [cytosol] | several | - | - | -
ACOAD15f: Acyl CoA dehydrogenase  Phenylheptanoyl CoA | Flavin adenine dinucleotide oxidized + Phenyl Heptanoyl CoA Phe C70CoA + 2 H+ <=> Flavin adenine dinucleotide reduced + Phenyl hepta 2 enoyl CoA | cytosol | - | WP_008763249.1 | -
FACOALP80t2pp: Fatty acid  CoA ligase  Phenyl octanoate transport via vectoral Co A coupling | ATP [cytosol] + Coenzyme A [cytosol] + H+ [periplasm] + 8 Phenyloctanoic acid [periplasm] => AMP [cytosol] + H+ [cytosol] + Phenyl Octanoyl CoA Phe C80CoA [cytosol] + Diphosphate [cytosol] | several | - | - | -
ACOAD14f: Acyl CoA dehydrogenase  Phenyloctanoyl CoA | Flavin adenine dinucleotide oxidized + Phenyl Octanoyl CoA Phe C80CoA + 2 H+ <=> Flavin adenine dinucleotide reduced + Phenyl octa 2 enoyl CoA | cytosol | - | WP_008763249.1 | -
FAO1: Fatty acid oxidation (tetradecanoate) | ATP + 7 Coenzyme A + 6 Flavin adenine dinucleotide oxidized + 6 H2O + 6 Nicotinamide adenine dinucleotide + Tetradecanoate (n-C14:0) => 7 Acetyl-CoA + AMP + 6 Flavin adenine dinucleotide reduced + 6 H+ + 6 Nicotinamide adenine dinucleotide - reduced + Diphosphate | cytosol | - | - | -
FAO10 | ATP + 9 Coenzyme A + 7 Flavin adenine dinucleotide oxidized + 8 H2O + 8 Nicotinamide adenine dinucleotide + Octadecenoate (n-C18:1) => 9 Acetyl-CoA + AMP + 7 Flavin adenine dinucleotide reduced + 8 H+ + 8 Nicotinamide adenine dinucleotide - reduced + Diphosphate | cytosol | - | - | -
FAO11 | ATP + 8 Coenzyme A + 6 Flavin adenine dinucleotide oxidized + 7 H2O + Hexadecenoate (n-C16:1) + 7 Nicotinamide adenine dinucleotide => 8 Acetyl-CoA + AMP + 6 Flavin adenine dinucleotide reduced + 7 H+ + 7 Nicotinamide adenine dinucleotide - reduced + Diphosphate | cytosol | - | - | -
FAO2: Fatty acid oxidation (n-C16:0) | ATP + 8 Coenzyme A + 7 Flavin adenine dinucleotide oxidized + 7 H2O + Hexadecanoate (n-C16:0) + 7 Nicotinamide adenine dinucleotide => 8 Acetyl-CoA + AMP + 7 Flavin adenine dinucleotide reduced + 7 H+ + 7 Nicotinamide adenine dinucleotide - reduced + Diphosphate | cytosol | - | - | -
FAO3: Fatty acid oxidation (octadecanoate) | ATP + 9 Coenzyme A + 8 Flavin adenine dinucleotide oxidized + 8 H2O + 8 Nicotinamide adenine dinucleotide + Octadecanoate (n-C18:0) => 9 Acetyl-CoA + AMP + 8 Flavin adenine dinucleotide reduced + 8 H+ + 8 Nicotinamide adenine dinucleotide - reduced + Diphosphate | cytosol | - | - | -
FAS100: Fatty acid synthase  n C100 | 3 H+ + Malonyl CoA + 2 Nicotinamide adenine dinucleotide phosphate - reduced + Octanoate (n-C8:0) => CO2 + Coenzyme A + Decanoate (n-C10:0) + H2O + 2 Nicotinamide adenine dinucleotide phosphate | cytosol | 2.3.1.85 | - | -
FAS120: Fatty acid synthase  n C120 | Decanoate (n-C10:0) + 3 H+ + Malonyl CoA + 2 Nicotinamide adenine dinucleotide phosphate - reduced => CO2 + Coenzyme A + Dodecanoate (n-C12:0) + H2O + 2 Nicotinamide adenine dinucleotide phosphate | cytosol | 2.3.1.85 | - | -
HMR_0260: Palmitoyl Coenzyme A Hydrolase | H2O + Vaccenyl coenzyme A => Coenzyme A + H+ + Vaccenic acid | cytosol | - | - | -
KAT14: Acetyl CoA C acyltransferase  3 oxophenyloctanoyl CoA | 3 Oxophenyloctanoyl CoA + Coenzyme A => Acetyl-CoA + Phenyl Hexanoyl CoA Phe C160CoA | cytosol | - | - | -
ACOAD16f: Acyl CoA dehydrogenase  Phenylhexanoyl CoA | Flavin adenine dinucleotide oxidized + Phenyl Hexanoyl CoA Phe C160CoA + 2 H+ <=> Flavin adenine dinucleotide reduced + Phenyl hexa 2 enoyl CoA | cytosol | - | WP_008763249.1 | -
KAT15: Acetyl CoA C acyltransferase  3 oxophenylheptanoyl CoA | 3 Oxophenylheptanoyl CoA + Coenzyme A => Acetyl-CoA + Phenyl Pentanoyl CoA Phe C50CoA | cytosol | - | - | -
ACOAD17f: Acyl CoA dehydrogenase  Phenylpentanoyl CoA | Flavin adenine dinucleotide oxidized + Phenyl Pentanoyl CoA Phe C50CoA + 2 H+ <=> Flavin adenine dinucleotide reduced + Phenyl pent 2 enoyl CoA | cytosol | - | WP_008763249.1 | -